Organism: Homo sapiens
Category: Metabolic

## Description
A triglyceride (TG, triacylglycerol, TAG, or triacylglyceride) is an ester derived from glycerol and three fatty acids. Triglycerides are the main constituents of body fat in humans and other animals, as well as vegetable fat. They are also present in the blood to enable the bidirectional transference of adipose fat and blood glucose from the liver, and are a major component of human skin oils. (Wikipedia) De novo biosynthesis of triglycerides is also known as the phosphatidic acid pathway, and it is mainly associated with the liver and adipose tissue. All membrane-localized enzymes are coloured dark green in the image. First, dihydroxyacetone phosphate (or glycerone phosphate) from glycolysis is used by the cytosolic enzyme glycerol-3-phosphate dehydrogenase [NAD(+)] to synthesize sn-glycerol 3-phosphate. Second, the mitochondrial outer membrane enzyme glycerol-3-phosphate acyltransferase esterifies an acyl-group to the sn-1 position of sn-glycerol 3-phosphate to form 1-acyl-sn-glycerol 3-phosphate (lysophosphatidic acid or LPA). The next three steps are localized to the endoplasmic reticulum membrane. The enzyme 1-acyl-sn-glycerol-3-phosphate acyltransferase converts LPA into phosphatidic acid (1,2-diacyl-sn-glycerol 3-phosphate) by esterifying an acyl-group to the sn-2 position of the glycerol backbone. Next, magnesium-dependent phosphatidate phosphatase catalyzes the conversion of phosphatidic acid into diacylglycerol. Last, the enzyme diacylglycerol O-acyltransferase synthesizes triacylglycerol from diacylglycerol and a fatty acyl-CoA.

## Reactions
1. NADH + Dihydroxyacetone phosphate + Hydrogen Ion => NAD + Glycerol 3-phosphate; catalysed by Glycerol-3-phosphate dehydrogenase [NAD(+)], cytoplasmic (GPD1)
2. Docosanoyl-CoA + Glycerol 3-phosphate => Coenzyme A + LPA(22:0/0:0); catalysed by Glycerol-3-phosphate acyltransferase 1, mitochondrial (GPAM)
3. Anteisotridecanoyl-CoA + LPA(22:0/0:0) => Coenzyme A + PA(22:0/a-13:0); catalysed by 1-acyl-sn-glycerol-3-phosphate acyltransferase alpha (AGPAT1)
4. PA(22:0/a-13:0) + Water => Phosphate + DG(22:0/a-13:0/0:0); catalysed by Phosphatidate phosphatase LPIN1 (LPIN1)
5. Heptadecanoyl-CoA + DG(22:0/a-13:0/0:0) => Coenzyme A + TG(22:0/a-13:0/17:0); catalysed by Diacylglycerol O-acyltransferase 1 (DGAT1)

## Linked pathways
Glycolysis via Dihydroxyacetone phosphate

## Proteins
Glycerol-3-phosphate acyltransferase 1, mitochondrial (GPAM, Q9HCL2); Glycerol-3-phosphate dehydrogenase [NAD(+)], cytoplasmic (GPD1, P21695); 1-acyl-sn-glycerol-3-phosphate acyltransferase alpha (AGPAT1, Q99943); Diacylglycerol O-acyltransferase 1 (DGAT1, O75907); Phosphatidate phosphatase LPIN1 (LPIN1, Q14693)

## Metabolites
Anteisotridecanoyl-CoA; Coenzyme A; DG(22:0/a-13:0/0:0); Dihydroxyacetone phosphate; Docosanoyl-CoA; Glycerol 3-phosphate; Heptadecanoyl-CoA; Hydrogen Ion; LPA(22:0/0:0); NAD; NADH; PA(22:0/a-13:0); Phosphate; TG(22:0/a-13:0/17:0); Water

## References
PMID 18238778, PMID 21873652, PMID 16214399, PMID 8944226, PMID 24549054, PMID 7772607, PMID 14702039, PMID 17974005

Pathway: De Novo Triacylglycerol Biosynthesis TG(22:0/a-13:0/17:0) (SMP0036340, PW037242)